One subsystem of AGORA2 Bacillus cereus G9842, a genome-scale metabolic model of Bacillus cereus G9842, version 2.01: 34 reactions and 40 genes.

- H2O + Salicin 6-phosphate -> 2-(Hydroxymethyl)phenol + D-Glucose 6-phosphate in the cytosol. 6-phospho-beta-glucosidase (EC 3.2.1.86), encoded by 6666666.58845.peg.5207.
- D-Glucose 6-phosphate <-> beta-D-glucose 6-phosphate in the cytosol. alpha-D-Glucose 6-phosphate ketol-isomerase (EC 5.3.1.9), encoded by 6666666.58845.peg.4924.
- beta-D-glucose 6-phosphate <-> D-Fructose 6-phosphate in the cytosol. beta-D-Glucose 6-phosphate ketol-isomerase (EC 5.3.1.9), encoded by 6666666.58845.peg.4924.
- ATP + D-Fructose 6-phosphate -> ADP + D-Fructose 1,6-bisphosphate + H+ in the cytosol. Phosphofructokinase (EC 2.7.1.11), encoded by 405531.7.4623_22.peg.
- D-Fructose 1,6-bisphosphate <-> Dihydroxyacetone phosphate + Glyceraldehyde 3-phosphate in the cytosol. Fructose-Bisphosphate Aldolase (EC 4.1.2.13), encoded by 405531.7.5338_5.peg.
- Dihydroxyacetone phosphate <-> Glyceraldehyde 3-phosphate in the cytosol. Triose-Phosphate Isomerase (EC 5.3.1.1), encoded by 405531.7.5134_45.peg.
- Glyceraldehyde 3-phosphate + H2O + NADP+ -> 3-Phospho-D-glycerate + 2 H+ + NADPH in the cytosol. glyceraldehyde-3-phosphate dehydrogenase (NADP+) irreversible, encoded by 6666666.58845.peg.764.
- 3-Phospho-D-glycerate + ATP <-> 3-Phospho-D-glyceroyl phosphate + ADP in the cytosol. Phosphoglycerate Kinase (EC 2.7.2.3), encoded by 405531.7.5135_30.peg.
- Glyceraldehyde 3-phosphate + NAD+ + phosphate <-> 3-Phospho-D-glyceroyl phosphate + H+ + NADH in the cytosol. Glyceraldehyde-3-Phosphate Dehydrogenase (EC 1.2.1.12, 1.2.1.59), encoded by 405531.7.5136_11.peg.
- Glyceraldehyde 3-phosphate + NADP+ + phosphate <-> 3-Phospho-D-glyceroyl phosphate + H+ + NADPH in the cytosol. D-Glyceraldehyde-3-phosphate:NADP+ oxidoreductase(phosphorylating) (EC 1.2.1.13, 1.2.1.59), encoded by 405531.7.4606_15.peg or 405531.7.760_12.peg.
- D-Glycerate 2-phosphate <-> 3-Phospho-D-glycerate in the cytosol. Phosphoglycerate Mutase (EC 5.4.2.1, 5.4.2.11, 5.4.2.12), encoded by 405531.7.2287_33.peg or 405531.7.5133_34.peg.
- D-Fructose 1,6-bisphosphate + H2O -> D-Fructose 6-phosphate + phosphate in the cytosol. Fructose-Bisphosphatase (EC 3.1.3.11), encoded by 405531.7.4993_10.peg or 405531.7.5336_10.peg.
- D-Glucose 6-phosphate <-> D-Fructose 6-phosphate in the cytosol. Glucose-6-Phosphate Isomerase (EC 5.3.1.9), encoded by 405531.7.4924_27.peg.
- D-Glucose 1-phosphate <-> D-Glucose 6-phosphate in the cytosol. Phosphoglucomutase (EC 5.4.2.2, 5.4.2.5, 5.4.2.8), no gene assigned.
- H2O + Salicin 6-phosphate -> 2-(Hydroxymethyl)phenol + beta-D-glucose 6-phosphate in the cytosol. Salicin 6 phosphate glucohydrolase (EC 3.2.1.86), encoded by 6666666.58845.peg.5207.
- Arbutin 6-phosphate + H2O -> D-Glucose 6-phosphate + Hydroquinone in the cytosol. Arbutin 6-phosphate glucohydrolase (EC 3.2.1.86), encoded by 6666666.58845.peg.5207.
- Arbutin 6-phosphate + H2O -> beta-D-glucose 6-phosphate + Hydroquinone in the cytosol. Arbutin 6-phosphate glucohydrolase (EC 3.2.1.86), encoded by 6666666.58845.peg.5207.
- Ethanol + NAD+ <-> Acetaldehyde + H+ + NADH in the cytosol. alcohol dehydrogenase (ethanol) (EC 1.1.1.1, 1.1.1.71), encoded by 6666666.58845.peg.703 or 6666666.58845.peg.2543 or 6666666.58845.peg.2108 or 6666666.58845.peg.4412.
- Acetaldehyde + H2O + NAD+ -> Acetate + 2 H+ + NADH in the cytosol. Aldehyde Dehydrogenase (Acetaldehyde, NAD) (EC 1.2.1.3, 1.2.1.5), encoded by 6666666.58845.peg.1187 or 6666666.58845.peg.3514.
- Acetate + ATP + CoA -> Acetyl-CoA + AMP + Diphosphate in the cytosol. Acetyl Coenzyme A Synthetase (EC 6.2.1.1), encoded by 6666666.58845.peg.4690.
- S-Acetyldihydrolipoamide + CoA <-> Acetyl-CoA + dihydrolipoamide in the cytosol. pyruvate dehydrogenase (dihydrolipoamide) reversible (EC 2.3.1.12), encoded by 6666666.58845.peg.2667 or 6666666.58845.peg.3996.
- dihydrolipoamide + NAD+ -> H+ + lipoamide + NADH in the cytosol. pyruvate dehydrogenase (dihydrolipoamide dehydrogenase) (EC 1.8.1.4), encoded by 6666666.58845.peg.4197 or 6666666.58845.peg.2666 or 6666666.58845.peg.3995.
- Acetaldehyde + Thiamine diphosphate <-> Hydroxy ethyl Thiamin diphosphate in the cytosol. Thiamin diphosphate carboxylase, encoded by 6666666.58845.peg.2286.
- D-Glyceraldehyde + H2O + NAD+ -> D-glycerate + 2 H+ + NADH in the cytosol. aldehyde dehydrogenase D glyceraldehyde NAD, encoded by 6666666.58845.peg.1187 or 6666666.58845.peg.3514.
- 6-Phospho-beta-D-glucosyl-(1,4)-D-glucose + H2O -> D-Glucose 6-phosphate + D-glucose in the cytosol. 6-phospho-beta-glucosidase (EC 3.2.1.86), encoded by 6666666.58845.peg.5207.
- ATP + D-glucose -> ADP + D-Glucose 6-phosphate + H+ in the cytosol. Hexokinase (D-Glucose:ATP) (EC 2.7.1.1, 2.7.1.2), encoded by 6666666.58845.peg.4303.
- D-Glycerate 2-phosphate <-> H2O + Phosphoenolpyruvate in the cytosol. Enolase (EC 4.2.1.11), encoded by 405531.7.5132_3.peg.
- ADP + H+ + Phosphoenolpyruvate -> ATP + Pyruvate in the cytosol. Pyruvate Kinase (EC 2.7.1.40), encoded by 405531.7.3271_36.peg or 405531.7.4622_36.peg.
- L-lactate + NAD+ <-> H+ + NADH + Pyruvate in the cytosol. L-Lactate Dehydrogenase (EC 1.1.1.27), encoded by 6666666.58845.peg.5027 or 6666666.58845.peg.4917 or 6666666.58845.peg.1769.
- ATP + H2O + Pyruvate -> AMP + 2 H+ + Phosphoenolpyruvate + phosphate in the cytosol. phosphoenolpyruvate synthase (EC 2.7.9.2), encoded by 6666666.58845.peg.3044.
- ATP + D-Fructose 1-phosphate -> ADP + D-Fructose 1,6-bisphosphate + H+ in the cytosol. fructose-1-phosphate kinase (EC 2.7.1.56), encoded by 6666666.58845.peg.3682.
- ATP + D-Glucose 1-phosphate + H+ -> ADP alpha-D-glucoside(2-) + Diphosphate in the cytosol. glucose-1-phosphate adenylyltransferase (EC 2.7.7.27), encoded by 6666666.58845.peg.4914 and 6666666.58845.peg.4913.
- ATP + beta D-glucose -> ADP + beta-D-glucose 6-phosphate + H+ in the cytosol. ATPD-glucose 6-phosphotransferase (EC 2.7.1.1), encoded by 6666666.58845.peg.4303.
- ATP + D-Tagatose 6-phosphate -> ADP + H+ + D-Tagatose 1,6-biphosphate in the cytosol. Phosphofructokinase (EC 2.7.1.11), encoded by 6666666.58845.peg.4626 or (6666666.58845.peg.3682).

Subsystem: Glycolysis/gluconeogenesis